A KEGG organism pathway
Organism: Synechococcus sp. NB0720_010 (Prokaryotes > Bacteria > Cyanobacteriota > Synechococcus)
The steps and any description are KEGG's general ones. This genome's genes are matched to them by orthology.
Only part of this genome's gene assignments is listed here.

[Genes]
ppk1 (LY254_08725): polyphosphate kinase [K00937; EC 2.7.4.1]
LY254_05440: polyribonucleotide nucleotidyltransferase [K00962; EC 2.7.7.8]
eno (LY254_09295): enolase 1/2/3 [K01689; EC 4.2.1.11]
dnaK (LY254_01910): molecular chaperone DnaK [K04043]
dnaK (LY254_08660): molecular chaperone DnaK [K04043]
groL (LY254_04690): chaperonin GroEL [K04077; EC 5.6.1.7]
groL (LY254_10920): chaperonin GroEL [K04077; EC 5.6.1.7]
LY254_06730: Rne/Rng family ribonuclease [K08300; EC 3.1.26.12]

Name of this pathway: RNA degradation - Synechococcus sp. NB0720_010
KEGG pathway syno03018
Class: Genetic Information Processing > Folding, sorting and degradation

The correct processing, quality control and turnover of cellular RNA molecules are critical to many aspects in the expression of genetic information. In eukaryotes, two major pathways of mRNA decay exist and both pathways are initiated by poly(A) shortening of the mRNA. In the 5' to 3' pathway, this is followed by decapping which then permits the 5' to 3' exonucleolytic degradation of transcripts. In the 3' to 5' pathway, the exosome, a large multisubunit complex, plays a key role. The exosome exists in archaeal cells, too. In bacteria, endoribonuclease E, a key enzyme involved in RNA decay and processing, organizes a protein complex called degradosome. RNase E or R interacts with the phosphate-dependent exoribonuclease polynucleotide phosphorylase, DEAD-box helicases, and additional factors in the RNA-degrading complex.
